One subsystem of Lactobacillus rhamnosus GG (Tjmoutinho/Lactobacillus), a genome-scale metabolic model of Lacticaseibacillus rhamnosus GG: 4 reactions and 2 genes.
The model file names no subsystems; reactions are grouped by the subsystem or pathway that their identifiers have in BiGG, VMH, KEGG or MetaCyc, so a group may be only a fragment of its pathway.

1. L-Isoleucine:2-oxoglutarate aminotransferase, EC 2.6.1.42
   2-Oxoglutarate + L-Isoleucine <=> L-Glutamate + 3MOP  (cytosol)
   Genes: 568703_._9_._peg_._1920

2. L-Valine:2-oxoglutarate aminotransferase, EC 2.6.1.42, 2.6.1.6
   2-Oxoglutarate + L-Valine <=> L-Glutamate + 3-Methyl-2-oxobutanoate  (cytosol)
   Genes: 568703_._9_._peg_._1920

3. L-Leucine:2-oxoglutarate aminotransferase, EC 2.6.1.42, 2.6.1.6, 2.6.1.67
   2-Oxoglutarate + L-Leucine <=> L-Glutamate + 4MOP  (cytosol)
   Genes: 568703_._9_._peg_._1920

4. acetyl-CoA:propanoyl-CoA 2-C-acetyltransferase, EC 2.3.1.16, 2.3.1.9
   Acetyl-CoA + Propionyl-CoA <=> CoA + 2-Methylacetoacetyl-CoA  (cytosol)
   Genes: 568703_._9_._peg_._1741

Genes: 568703_._9_._peg_._1920, 568703_._9_._peg_._1741

Subsystem: Valine, leucine and isoleucine degradation